filtered-Reactions.tbl (DriesClose/Validation-PaRMMoSaHN): sucrose degradation IV (sucrose phosphorylase)
Organism: an organism or community that the file does not name
7 reactions and 2 genes.

1. ATP:D-fructose 6-phosphotransferase, EC 2.7.1.4
   ATP + D-Fructose => H+ + ADP + D-fructose-6-phosphate  (cytosol)
   Genes: KDHFCO_05280

2. D-glucose-6-phosphate aldose-ketose-isomerase, EC 5.3.1.9
   D-glucose-6-phosphate <=> D-fructose-6-phosphate  (cytosol)
   Genes: KDHFCO_12730

3. beta-D-Glucose 6-phosphate ketol-isomerase, EC 5.3.1.9
   beta-D-Glucose 6-phosphate <=> D-fructose-6-phosphate  (cytosol)
   Genes: KDHFCO_12730

4. alpha-D-Glucose 6-phosphate ketol-isomerase, EC 5.3.1.9
   D-glucose-6-phosphate <=> beta-D-Glucose 6-phosphate  (cytosol)
   Genes: KDHFCO_12730

5. ATP:D-fructose 6-phosphotransferase, EC 2.7.1.4
   ATP + D-Fructose => H+ + ADP + 6-O-phosphonato-beta-D-fructofuranose  (cytosol)
   Genes: KDHFCO_05280

6. alpha-D-Glucose 6-phosphate ketol-isomerase, EC 5.3.1.9
   6-O-phosphonato-alpha-D-glucopyranose <=> 6-O-phosphonato-beta-D-fructofuranose  (cytosol)
   Genes: KDHFCO_12730

7. ATP:D-fructose 6-phosphotransferase, EC 2.7.1.4
   ATP + FRUCTOSE => H+ + ADP + 6-O-phosphonato-beta-D-fructofuranose  (cytosol)
   Genes: KDHFCO_05280

Genes: KDHFCO_05280, KDHFCO_12730